# Cardiolipin Biosynthesis CL(i-12:0/i-17:0/i-19:0/i-13:0) (SMP0052918, PW053826)

Organism: Homo sapiens
Category: Disease

## Summary
Cardiolipin (CL) is an important component of the inner mitochondrial membrane where it constitutes about 20% of the total lipid composition. It is essential for the optimal function of numerous enzymes that are involved in mitochondrial energy metabolism. (Wikipedia) Cardiolipin biosynthesis occurs mainly in the mitochondria, but there also exists an alternative synthesis route for CDP-diacylglycerol that takes place in the endoplasmic reticulum. This second route may supplement this pathway. All membrane-localized enzymes are coloured dark green in the image. First, dihydroxyacetone phosphate (or glycerone phosphate) from glycolysis is used by the cytosolic enzyme glycerol-3-phosphate dehydrogenase [NAD(+)] to synthesize sn-glycerol 3-phosphate. Second, the mitochondrial outer membrane enzyme glycerol-3-phosphate acyltransferase esterifies an acyl-group to the sn-1 position of sn-glycerol 3-phosphate to form 1-acyl-sn-glycerol 3-phosphate (lysophosphatidic acid or LPA). Third, the enzyme 1-acyl-sn-glycerol-3-phosphate acyltransferase converts LPA into phosphatidic acid (PA or 1,2-diacyl-sn-glycerol 3-phosphate) by esterifying an acyl-group to the sn-2 position of the glycerol backbone. PA is then transferred to the inner mitochondrial membrane to continue cardiolipin synthesis. Fourth, magnesium-dependent phosphatidate cytidylyltransferase catalyzes the conversion of PA into CDP-diacylglycerol. Fifth, CDP-diacylglycerol--glycerol-3-phosphate 3-phosphatidyltransferase synthesizes phosphatidylglycerophosphate (PGP). Sixth, phosphatidylglycerophosphatase and protein-tyrosine phosphatase dephosphorylates PGP to form phosphatidylglycerol (PG). Last, cardiolipin synthase catalyzes the synthesis of cardiolipin by transferring a phosphatidyl group from a second CDP-diacylglycerol to PG. It requires a divalent metal cation cofactor. Newly synthesized cardiolipins undergo remodeling, a process carried out by the enzyme tafazzin. A mutated tafazzin gene disrupts this post-synthetic remodeling and causes Barth syndrome (BTHS), an X-linked human disease (PMID: 16973164). BTHS patients seem to lack acyl specificity and consequently, many potential cardiolipin species can exist (PMID: 16226238).

## Reactions
1. NADH + Dihydroxyacetone phosphate + Hydrogen Ion => NAD + Glycerol 3-phosphate; catalysed by Glycerol-3-phosphate dehydrogenase [NAD(+)], cytoplasmic (GPD1)
2. Isododecanoyl-CoA + Glycerol 3-phosphate => Coenzyme A + LPA(i-12:0/0:0); catalysed by Glycerol-3-phosphate acyltransferase 1, mitochondrial (GPAM)
3. LPA(i-12:0/0:0) + Isoheptadecanoyl-CoA => Coenzyme A + PA(i-12:0/i-17:0); catalysed by 1-acyl-sn-glycerol-3-phosphate acyltransferase epsilon (AGPAT5)
4. Cytidine triphosphate + PA(i-12:0/i-17:0) => CDP-DG(i-12:0/i-17:0) + Pyrophosphate; catalysed by Phosphatidate cytidylyltransferase 2 (CDS2); EC 2.7.7.41
5. CDP-DG(i-12:0/i-17:0) + Glycerol 3-phosphate => Cytidine monophosphate + PGP(i-12:0/i-17:0); catalysed by CDP-diacylglycerol--glycerol-3-phosphate 3-phosphatidyltransferase, mitochondrial (PGS1); EC 2.7.8.5
6. PGP(i-12:0/i-17:0) + Water => PG(i-12:0/i-17:0) + Phosphate; catalysed by Phosphatidylglycerophosphatase and protein-tyrosine phosphatase 1 (PTPMT1)
7. CDP-DG(i-19:0/i-13:0) + PG(i-12:0/i-17:0) => Cytidine monophosphate + CL(i-12:0/i-17:0/i-19:0/i-13:0); catalysed by Cardiolipin synthase (CRLS1)

## Linked pathways
Glycolysis via Dihydroxyacetone phosphate

## Proteins
Phosphatidate cytidylyltransferase 2 (CDS2, O95674); Cardiolipin synthase (CRLS1, Q9UJA2); CDP-diacylglycerol--glycerol-3-phosphate 3-phosphatidyltransferase, mitochondrial (PGS1, Q32NB8); Glycerol-3-phosphate acyltransferase 1, mitochondrial (GPAM, Q9HCL2); Glycerol-3-phosphate dehydrogenase [NAD(+)], cytoplasmic (GPD1, P21695); Phosphatidylglycerophosphatase and protein-tyrosine phosphatase 1 (PTPMT1, Q8WUK0); 1-acyl-sn-glycerol-3-phosphate acyltransferase epsilon (AGPAT5, Q9NUQ2)

## Metabolites
CDP-DG(i-12:0/i-17:0); CDP-DG(i-19:0/i-13:0); CL(i-12:0/i-17:0/i-19:0/i-13:0); Coenzyme A; Cytidine monophosphate; Cytidine triphosphate; Dihydroxyacetone phosphate; Glycerol 3-phosphate; Hydrogen Ion; Isododecanoyl-CoA; Isoheptadecanoyl-CoA; LPA(i-12:0/0:0); NAD; NADH; PA(i-12:0/i-17:0); PG(i-12:0/i-17:0); PGP(i-12:0/i-17:0); Phosphate; Pyrophosphate; Water

## References
PMID 16678169, PMID 21173190, PMID 22409430, PMID 18238778, PMID 16460752, PMID 24549054, PMID 7772607, PMID 14702039, PMID 17974005